Galactose metabolism in Enterococcus faecalis TX1302
Subsystem of AGORA2 Enterococcus faecalis TX1302, a genome-scale metabolic model of Enterococcus faecalis TX1302, version 2.01. It holds 8 reactions and 12 genes.

1. galactose-6-phosphate isomerase, EC 5.3.1.26
   6-Phospho-D-galactose ⇌ D-Tagatose 6-phosphate  (cytosol)
   Genes: HMPREF9516_RS15840 or HMPREF9516_RS15835
   MetaNetX MNXR55526

2. b-galactosidase, EC 3.2.1.23
   H2O + Lactose → D-Galactose + D-glucose  (cytosol)
   Genes: HMPREF9516_RS15635
   MetaNetX MNXR93705

3. Galactokinase, EC 2.7.1.6
   ATP + D-Galactose → ADP + D-galactopyranose 1-phosphate + H+  (cytosol)
   Genes: HMPREF9516_RS07915
   MetaNetX MNXR32659

4. Galactose-1-Phosphate Uridylyltransferase, EC 2.7.7.10, 2.7.7.64
   D-galactopyranose 1-phosphate + H+ + UTP ⇌ Diphosphate + UDP-D-galactose(2-)  (cytosol)
   Genes: HMPREF9516_RS06625 or HMPREF9516_RS08505
   Rhea 14212; KEGG R00502; MetaNetX MNXR100014

5. UDPglucose 4-Epimerase, EC 5.1.3.2
   UDPglucose ⇌ UDP-D-galactose(2-)  (cytosol)
   Genes: HMPREF9516_RS11085 or HMPREF9516_RS03785 or HMPREF9516_RS13335
   KEGG R00291; MetaNetX MNXR105057

6. UDPglucose-Hexose-1-Phosphate Uridylyltransferase, EC 2.7.7.12
   D-galactopyranose 1-phosphate + UDPglucose ⇌ D-Glucose 1-phosphate + UDP-D-galactose(2-)  (cytosol)
   KEGG R00955; MetaNetX MNXR105090

7. UTP-Glucose-1-Phosphate Uridylyltransferase, EC 2.7.7.9
   D-Glucose 1-phosphate + H+ + UTP ⇌ Diphosphate + UDPglucose  (cytosol)
   Genes: HMPREF9516_RS15360
   MetaNetX MNXR69105

8. Tagatose-bisphosphate aldolase, EC 4.1.2.40
   D-Tagatose 1,6-biphosphate ⇌ Dihydroxyacetone phosphate + Glyceraldehyde 3-phosphate  (cytosol)
   Genes: HMPREF9516_RS15645 or HMPREF9516_RS12115
   MetaNetX MNXR51075

Genes: HMPREF9516_RS15840, HMPREF9516_RS15835, HMPREF9516_RS07915, HMPREF9516_RS06625, HMPREF9516_RS08505, HMPREF9516_RS15360, HMPREF9516_RS15635, HMPREF9516_RS15645, HMPREF9516_RS12115, HMPREF9516_RS11085, HMPREF9516_RS03785, HMPREF9516_RS13335